Glycine, serine and threonine metabolism - Chlamydia trachomatis A/7249
KEGG pathway ctrz00260
Organism: Chlamydia trachomatis A/7249 (Prokaryotes > Bacteria > Chlamydiota > Chlamydia)
Projected from a reference pathway through KEGG orthologs, so not all of it need apply to this organism.
Class: Metabolism > Amino acid metabolism

[Reactions]
L-Aspartate => 4-Phospho-L-aspartate. ATP + L-Aspartate <=> ADP + 4-Phospho-L-aspartate (R00480, EC 2.7.2.4). Catalysed by aspartate kinase: A7249_00386.
4-Phospho-L-aspartate => L-Aspartate 4-semialdehyde. L-Aspartate 4-semialdehyde + Orthophosphate + NADP+ <=> 4-Phospho-L-aspartate + NADPH + H+ (R02291, EC 1.2.1.11). Catalysed by aspartate-semialdehyde dehydrogenase: A7249_00387.
Glycine <=> L-Serine. 5,10-Methylenetetrahydrofolate + Glycine + H2O <=> Tetrahydrofolate + L-Serine (R00945, EC 2.1.2.1). Catalysed by glycine hydroxymethyltransferase: A7249_00463.
Dihydrolipoylprotein => Lipoylprotein. Dihydrolipoylprotein + NAD+ <=> Lipoylprotein + NADH + H+ (R03815, EC 1.8.1.4). Catalysed by dihydrolipoyl dehydrogenase: A7249_00597.
L-Serine => Phosphatidylserine. CDP-diacylglycerol + L-Serine <=> CMP + Phosphatidylserine (R01800, EC 2.7.8.8). Catalysed by CDP-diacylglycerol---serine O-phosphatidyltransferase: A7249_00889.
L-Serine => L-Tryptophan. L-Serine + Indoleglycerol phosphate <=> L-Tryptophan + D-Glyceraldehyde 3-phosphate + H2O (R02722, EC 4.2.1.20). Catalysed by tryptophan synthase alpha chain: A7249_00180; tryptophan synthase beta chain: A7249_00178.
2-Phospho-D-glycerate <=> 3-Phospho-D-glycerate (R01518, EC 5.4.2.11). Catalysed by 2,3-bisphosphoglycerate-dependent phosphoglycerate mutase: A7249_00774.

[Other genes on the map]
A7249_00298: glycine cleavage system protein H [K02437]
